1338035.3 (emmamglass/Bacterial_Pathogens_GENRE_Database): Peptidoglycan biosynthesis
Organism: Campylobacter jejuni 32488
7 reactions and 12 genes.
The model file names no subsystems; reactions are grouped by the subsystem or pathway that their identifiers have in BiGG, VMH, KEGG or MetaCyc, so a group may be only a fragment of its pathway.
Identifiers like cjj:CJJ81176_0237 are KEGG genes, often of other species, which seem to stand in for this genome's matching genes.

- Bactoprenyl diphosphate + H2O → Undecaprenylphosphate + Phosphate + 2 H+ in the cytosol. Undecaprenyl-diphosphate phosphohydrolase (EC 3.6.1.27), encoded by cjj:CJJ81176_0237 or psed:DM292_00360.
- UDPMurAc(oyl-L-Ala-D-gamma-Glu-L-Lys-D-Ala-D-Ala) + Undecaprenylphosphate ⇌ MurAc(oyl-L-Ala-D-gamma-Glu-L-Lys-D-Ala-D-Ala)-diphospho- undecaprenol + UMP in the cytosol. Udpmurac(Oyl-L-Ala-D-Gamma-Glu-L-Lys-D-Ala-D-Ala):Undecaprenyl-Phosphate Phospho-N-Acetylmuramoyl-Pentapeptide-Transferase (EC 2.7.8.13), encoded by cjr:CJE0483.
- Undecaprenylphosphate + UDP-N-acetylmuramoyl-L-alanyl-D-glutamyl-6-carboxy-L-lysyl-D-alanyl- D-alanine ⇌ UMP + Undecaprenyl-diphospho-N-acetylmuramoyl-L-alanyl-D-glutamyl-meso-2-6-diaminopimeloyl-D-alanyl-D-alanine in the cytosol. Udp-N-Acetylmuramoyl-L-Alanyl-Gamma-D-Glutamyl-Meso-2,6-Diaminopimeloyl-D-Alanyl-D-Alanine:Undecaprenyl-Phosphate Phospho-N-Acetylmuramoyl-Pentapeptide-Transferase (EC 2.7.8.13), encoded by cjr:CJE0483.
- Undecaprenyl-diphospho-N-acetylmuramoyl-L-alanyl-D-glutamyl-meso-2-6-diaminopimeloyl-D-alanyl-D-alanine + UDP-N-acetylglucosamine ⇌ Undecaprenyl-diphospho-N-acetylmuramoyl--N-acetylglucosamine-L-ala-D-glu-meso-2-6-diaminopimeloyl-D-ala-D-ala + UDP in the cytosol. Udp-N-Acetyl-D-Glucosamine:Undecaprenyl-Diphospho-N-Acetylmuramoyl-L-Alanyl-Gamma-D-Glutamyl-Meso-2,6-Diaminopimeloyl-D-Alanyl-D-Alanine 4-Beta-N-Acetylglucosaminlytransferase (EC 2.4.1.227), encoded by cjz:M635_00660 or lxy:O159_16300.
- MurAc(oyl-L-Ala-D-gamma-Glu-L-Lys-D-Ala-D-Ala)-diphospho- undecaprenol + UDP-N-acetylglucosamine ⇌ Undecaprenyl-diphospho-N-acetylmuramoyl-(N-acetylglucosamine)-L-alanyl-gamma-D-glutamyl-L-lysyl-D-alanyl-D-alanine + UDP in the cytosol. Udp-N-Acetyl-D-Glucosamine:N-Acetyl-Alpha-D-Muramyl(Oyl-L-Ala-Gamma-D-Glu-L-Lys-D-Ala-D-Ala)-Diphosphoundecaprenol 4-Beta-N-Acetylglucosaminlytransferase (EC 2.4.1.227), encoded by cjz:M635_00660 or lxy:O159_16300.
- Bactoprenyl diphosphate → Undecaprenyl-diphospho-N-acetylmuramoyl--N-acetylglucosamine-L-ala-D-glu-meso-2-6-diaminopimeloyl-D-ala-D-ala in the cytosol. [Poly-N-Acetyl-D-Glucosaminyl-(1->4)-(N-Acetyl-D-Muramoylpentapeptide)]-Diphosphoundecaprenol:[N-Acetyl-D-Glucosaminyl-(1->4)-N-Acetyl-D-Muramoylpentapeptide]-Diphosphoundecaprenol Polysaccharidetransferase (EC 2.4.1.129), encoded by dgi:Desgi_2834 or cpy:Cphy_1337 or abac:LuPra_04387 or clb:Clo1100_0736.
- UDP-N-acetylmuramoyl-L-alanyl-D-glutamyl-L-lysine + ATP + Ala-Ala ⇌ UDP-N-acetylmuramoyl-L-alanyl-D-glutamyl-L-lysyl-D-alanyl-D-alanine + ADP + Phosphate + H+ in the cytosol. Udp-N-Acetylmuramoyl-L-Alanyl-D-Glutamyl-L-Lysine:Alanyl-D-Alanine Ligase (Adp-Forming) (EC 6.3.2.10), encoded by cje:Cj0795c or hmo:HM1_1592 or kim:G3T16_04170.

Genes: cjj:CJJ81176_0237, psed:DM292_00360, dgi:Desgi_2834, cpy:Cphy_1337, abac:LuPra_04387, clb:Clo1100_0736, cje:Cj0795c, hmo:HM1_1592, kim:G3T16_04170, cjz:M635_00660, lxy:O159_16300, cjr:CJE0483